Lipoic acid metabolism in Streptococcus pyogenes serotype M18 (strain MGAS8232)
Subsystem of Path2Models BMID000000141463, a genome-scale metabolic model of Streptococcus pyogenes serotype M18 (strain MGAS8232). It holds 2 reactions and 4 genes.
The model assigns no subsystems; reactions are grouped by the KEGG pathway of their KEGG reaction, so a group may be only a fragment of its pathway. Arrows are two-way because the pipeline did not curate directions.

- AMP + a [lipoyl-carrier protein] N6-lipoyl-L-lysine <-> lipoyl-AMP(1-) + apoprotein in the intracellular. R07771 (EC 2.7.7.63), encoded by spyM18_1015 or spyM18_1166.
- H(+) + lipoate + ATP <-> diphosphate(3-) + lipoyl-AMP(1-) in the intracellular. ATP:lipoate adenylyltransferase (EC 2.7.7.63), encoded by spyM18_1015 or spyM18_1166 or MetaCyc_GHJG_873_MONOMER or MetaCyc_GHJG_1005_MONOMER.